ecModel_batch (SysBioChalmers/EnzymeConstrained_humanModels): Beta oxidation of branched-chain fatty acids (mitochondrial)
Organism: Homo sapiens
13 reactions and 9 genes.

reaction | equation | compartment | EC | gene rule | PMID
(No1) | 4(R),8-dimethyl-nonanoyl-CoA [mitochondria] + FAD [mitochondria] + 1.4468e-05 prot_P11310 [extracellular] -> 4(R),8-dimethyl-trans-2-nonenoyl-CoA [mitochondria] + FADH2 [mitochondria] | several | - | ACADM | -
(No1) | 4(R),8-dimethyl-trans-2-nonenoyl-CoA [mitochondria] + H2O [mitochondria] + 4.9017e-08 prot_P30084 [extracellular] + 4.9017e-08 prot_P40939 [extracellular] + 4.9017e-08 prot_Q08426 [extracellular] -> 3(S)-hydroxy-4(R),8-dimethyl-nonanoyl-CoA [mitochondria] | several | - | HADHA and EHHADH and ECHS1 | -
(No1) | 3(S)-hydroxy-4(R),8-dimethyl-nonanoyl-CoA [mitochondria] + NAD+ [mitochondria] + 1.5288e-07 prot_P40939 [extracellular] + 1.5288e-07 prot_Q16836 [extracellular] + 1.5288e-07 prot_Q99714 [extracellular] -> 3-oxo-4(R),8-dimethyl-nonanoyl-CoA [mitochondria] + H+ [mitochondria] + NADH [mitochondria] | several | - | HSD17B10 and HADHA and HADH | -
(No1) | 3-oxo-4(R),8-dimethyl-nonanoyl-CoA [mitochondria] + CoA [mitochondria] + 1.8769e-05 prot_P40939 [extracellular] + 1.8769e-05 prot_P42765 [extracellular] + 1.8769e-05 prot_P55084 [extracellular] -> 2(R),6-dimethyl-heptanoyl-CoA [mitochondria] + acetyl-CoA [mitochondria] | several | - | HADHA and HADHB and ACAA2 | -
(No1) | 2(R),6-dimethyl-heptanoyl-CoA [mitochondria] + 4.5612e-06 prot_Q9UHK6 [extracellular] -> 2(S),6-dimethyl-heptanoyl-CoA [mitochondria] | several | - | AMACR | -
(No1) | 2(S),6-dimethyl-heptanoyl-CoA [mitochondria] + FAD [mitochondria] + 1.4468e-05 prot_P11310 [extracellular] -> 2,6-dimethyl-trans-2-heptenoyl-CoA [mitochondria] + FADH2 [mitochondria] | several | - | ACADM | -
(No1) | 2,6-dimethyl-trans-2-heptenoyl-CoA [mitochondria] + H2O [mitochondria] + 4.9017e-08 prot_P30084 [extracellular] + 4.9017e-08 prot_P40939 [extracellular] + 4.9017e-08 prot_Q08426 [extracellular] -> 3(S)-hydroxy-2(S),6-dimethyl-heptanoyl-CoA [mitochondria] | several | - | HADHA and EHHADH and ECHS1 | -
(No1) | 3(S)-hydroxy-2(S),6-dimethyl-heptanoyl-CoA [mitochondria] + NAD+ [mitochondria] + 1.5288e-07 prot_P40939 [extracellular] + 1.5288e-07 prot_Q16836 [extracellular] + 1.5288e-07 prot_Q99714 [extracellular] -> 3-oxo-(2S)-methylisocapryloyl-CoA [mitochondria] + H+ [mitochondria] + NADH [mitochondria] | several | - | HSD17B10 and HADHA and HADH | -
(No1) | 3-oxo-(2S)-methylisocapryloyl-CoA [mitochondria] + CoA [mitochondria] + 1.8769e-05 prot_P40939 [extracellular] + 1.8769e-05 prot_P42765 [extracellular] + 1.8769e-05 prot_P55084 [extracellular] -> 4-methyl-pentanoyl-CoA [mitochondria] + propanoyl-CoA [mitochondria] | several | - | HADHA and HADHB and ACAA2 | -
(No1) | 4-methyl-pentanoyl-CoA [mitochondria] + FAD [mitochondria] + 1.4468e-05 prot_P11310 [extracellular] -> 4-methyl-trans-2-pentenoyl-CoA [mitochondria] + FADH2 [mitochondria] | several | - | ACADM | -
(No1) | 4-methyl-trans-2-pentenoyl-CoA [mitochondria] + H2O [mitochondria] + 4.9017e-08 prot_P30084 [extracellular] + 4.9017e-08 prot_P40939 [extracellular] + 4.9017e-08 prot_Q08426 [extracellular] -> 3(S)-hydroxy-4-methyl-pentanoyl-CoA [mitochondria] | several | - | HADHA and EHHADH and ECHS1 | -
(No1) | 3(S)-hydroxy-4-methyl-pentanoyl-CoA [mitochondria] + NAD+ [mitochondria] + 1.5288e-07 prot_P40939 [extracellular] + 1.5288e-07 prot_Q16836 [extracellular] + 1.5288e-07 prot_Q99714 [extracellular] -> 3-oxo-4-methyl-pentanoyl-CoA [mitochondria] + H+ [mitochondria] + NADH [mitochondria] | several | - | HSD17B10 and HADHA and HADH | -
(No1) | 3-oxo-4-methyl-pentanoyl-CoA [mitochondria] + CoA [mitochondria] + 1.8769e-05 prot_P40939 [extracellular] + 1.8769e-05 prot_P42765 [extracellular] + 1.8769e-05 prot_P55084 [extracellular] -> acetyl-CoA [mitochondria] + isobutyryl-CoA [mitochondria] | several | - | HADHA and HADHB and ACAA2 | -

Genes: ACADM, HADHA, EHHADH, ECHS1, HSD17B10, HADH, HADHB, ACAA2, AMACR